ketogluconate metabolism in an organism or community that the file does not name
Subsystem of HS (PaulineGHG/aucomana), a genome-scale metabolic model of an organism or community that the file does not name. It holds 3 reactions and 4 genes.

1. 2-ketogluconate reductase (1.1.1.215-RXN)
   2-keto-D-gluconate + NADPH + H+ => D-gluconate + NADP+  (cytosol)
   Genes: EcHS_A3754

2. 2,5-didehydrogluconate reductase A (1.1.1.274-RXN)
   2-keto-D-gluconate + NADP+ <=> H+ + NADPH + 2,5-didehydro-D-gluconate  (cytosol)
   Genes: (EcHS_A0211) or (EcHS_A0353) or (EcHS_A3190)

3. 2-dehydro-L-idonate:NADP+ 5-oxidoreductase (RXN0-7020)
   2,5-didehydro-D-gluconate + NADPH + H+ => 2-keto-L-gulonate + NADP+  (cytosol)
   Genes: (EcHS_A3190) or (EcHS_A0211)

Genes: EcHS_A3754, EcHS_A0211, EcHS_A0353, EcHS_A3190